Fructose and mannose metabolism - Capnocytophaga sp. oral taxon 902
KEGG pathway capo00051
Organism: Capnocytophaga sp. oral taxon 902 (Prokaryotes > Bacteria > Bacteroidota > Capnocytophaga)
Genes are placed on KEGG's reference pathway by orthology. The organism may not use every step.
Class: Metabolism > Carbohydrate metabolism

## GDP-Man biosynthesis, Fru-6P => GDP-Man (module M01000, complete in this genome)
1. D-Fructose 6-phosphate <=> D-Mannose 6-phosphate. D-Mannose 6-phosphate <=> D-Fructose 6-phosphate (R00772, EC 5.3.1.8). Catalysed by mannose-6-phosphate isomerase: HW278_03585.
2. D-Mannose 6-phosphate <=> D-Mannose 1-phosphate (R01818, EC 5.4.2.8). Catalysed by phosphomannomutase: glmM (HW278_10980).
3. D-Mannose 1-phosphate => GDP-mannose. GTP + D-Mannose 1-phosphate <=> Diphosphate + GDP-mannose (R00885, EC 2.7.7.13). Catalysed by mannose-1-phosphate guanylyltransferase: HW278_11905.

## Further reactions
D-Fructose => D-Fructose 6-phosphate. ATP + D-Fructose <=> ADP + D-Fructose 6-phosphate (R00760, EC 2.7.1.4). Catalysed by fructokinase: HW278_02380.
D-Fructose 6-phosphate => D-Fructose 1,6-bisphosphate. ATP + D-Fructose 6-phosphate <=> ADP + D-Fructose 1,6-bisphosphate (R00756, EC 2.7.1.11). Catalysed by 6-phosphofructokinase 1: pfkA (HW278_10350).
D-Fructose 1,6-bisphosphate => D-Fructose 6-phosphate. D-Fructose 1,6-bisphosphate + H2O <=> D-Fructose 6-phosphate + Orthophosphate (R00762, EC 3.1.3.11). Catalysed by fructose-1,6-bisphosphatase I: fbp (HW278_07080).
D-Fructose 1,6-bisphosphate <=> D-Glyceraldehyde 3-phosphate. D-Fructose 1,6-bisphosphate <=> Glycerone phosphate + D-Glyceraldehyde 3-phosphate (R01068, EC 4.1.2.13). Catalysed by fructose-bisphosphate aldolase, class I: HW278_06775; fructose-bisphosphate aldolase, class II: fbaA (HW278_01660).
D-Glyceraldehyde 3-phosphate <=> Glycerone phosphate (R01015, EC 5.3.1.1). Catalysed by triosephosphate isomerase (TIM): HW278_01605.
D-Fructose 1-phosphate <=> Glycerone phosphate + D-Glyceraldehyde (R02568, EC 4.1.2.13). Catalysed by fructose-bisphosphate aldolase, class I: HW278_06775; fructose-bisphosphate aldolase, class II: fbaA.
Fructan => D-Fructose. Fructan(n+1) + H2O <=> D-Fructose + Fructan(n) (R00879, EC 3.2.1.80). Catalysed by fructan beta-fructosidase: HW278_02390.
L-Rhamnose <=> L-Rhamnulose (R02437, EC 5.3.1.14). Catalysed by L-rhamnose isomerase: HW278_05680.
D-Allose 6-phosphate <=> D-Allulose 6-phosphate (R09030, EC 5.3.1.6). Catalysed by ribose 5-phosphate isomerase B: rpiB (HW278_05385).

## Modules complete in this genome
GDP-Man biosynthesis, Fru-6P => GDP-Man (M01000)
